One subsystem of SRR9274755.asm1 (Gibbons-Lab/2021_microbiome_course_data), a genome-scale metabolic model of an organism or community that the file does not name: 6 reactions and 2 genes.
The model file names no subsystems; reactions are grouped by the subsystem or pathway that their identifiers have in BiGG, VMH, KEGG or MetaCyc, so a group may be only a fragment of its pathway.

reaction | equation | compartment | EC | gene rule | PMID
Iron transport from ferric dicitrate via ABC system  periplasm | ATP [cytosol] + Fe(III)dicitrate [periplasm] + H2O [cytosol] -> ADP [cytosol] + Fe(III)dicitrate [cytosol] + H+ [cytosol] + Phosphate [cytosol] | several | - | k141_112_181 | -
Ferric dicitrate chelation | 2 Citrate + Iron (Fe3+) <-> Fe(III)dicitrate | cytosol | - | none (spontaneous) | -
Ferrypioverdine  Pputida specific  Ton dependent transport | Ferrypyoverdine P putida KT2440 specific [extracellular space] + H+ [periplasm] -> Ferrypyoverdine P putida KT2440 specific [periplasm] + H+ [cytosol] | several | - | - | -
Ferrypyoverdine  dissociation reduction  Pputida specific | 2 Ferrypyoverdine P putida KT2440 specific + Reduced pyrroloquinoline-quinone <-> 2 Fe2+ + 2 H+ + Pyrroloquinoline-quinone + 2 Pyoverdine P putida specific | periplasm | - | - | -
Pyoverdine export system | ATP [cytosol] + H2O [cytosol] + Pyoverdine P putida specific [periplasm] -> ADP [cytosol] + H+ [cytosol] + Phosphate [cytosol] + Pyoverdine P putida specific [extracellular space] | several | - | k141_38_106 | -
Ferripyoverdine complex formation  P putida KT2440 specific | Iron (Fe3+) + Pyoverdine P putida specific <-> Ferrypyoverdine P putida KT2440 specific | extracellular space | - | none (spontaneous) | -

Subsystem: Iron uptake and metabolism